A KEGG organism pathway
Organism: Porphyromonas gingivalis W83 (Prokaryotes > Bacteria > Bacteroidota > Porphyromonas)
The steps and any description are KEGG's general ones. This genome's genes are matched to them by orthology.

[Reaction sequence 1 (genes listed for only part of it)]
(1) GTP => Formamidopyrimidine nucleoside triphosphate. GTP + H2O <=> Formamidopyrimidine nucleoside triphosphate (R00428, EC 3.5.4.16). Catalysed by GTP cyclohydrolase IA: folE (PG_0625).
(2) Formamidopyrimidine nucleoside triphosphate => 2,5-Diaminopyrimidine nucleoside triphosphate. Formamidopyrimidine nucleoside triphosphate + H2O <=> 2,5-Diaminopyrimidine nucleoside triphosphate + Formate (R05046, EC 3.5.4.16). Catalysed by GTP cyclohydrolase IA: folE.
(3) 2,5-Diaminopyrimidine nucleoside triphosphate <=> 2,5-Diamino-6-(5'-triphosphoryl-3',4'-trihydroxy-2'-oxopentyl)-amino-4-oxopyrimidine (R05048, EC 3.5.4.16). Catalysed by GTP cyclohydrolase IA: folE.
(4) 2,5-Diamino-6-(5'-triphosphoryl-3',4'-trihydroxy-2'-oxopentyl)-amino-4-oxopyrimidine => 7,8-Dihydroneopterin 3'-triphosphate. 7,8-Dihydroneopterin 3'-triphosphate + H2O <=> 2,5-Diamino-6-(5'-triphosphoryl-3',4'-trihydroxy-2'-oxopentyl)-amino-4-oxopyrimidine (R04639, EC 3.5.4.16). Catalysed by GTP cyclohydrolase IA: folE.
(5) 7,8-Dihydroneopterin 3'-triphosphate => Dihydroneopterin phosphate. Reaction R04638. No gene is listed for this step.
(6) Dihydroneopterin phosphate => 7,8-Dihydroneopterin. Reaction R04621. No gene is listed for this step.
Alternative to steps 5-6: 7,8-Dihydroneopterin 3'-triphosphate => 7,8-Dihydroneopterin. 7,8-Dihydroneopterin 3'-triphosphate + 3 H2O <=> 7,8-Dihydroneopterin + 3 Orthophosphate (R04620, EC 3.1.3.1). Catalysed by alkaline phosphatase: PG_0890.
(7) 7,8-Dihydroneopterin => 6-(Hydroxymethyl)-7,8-dihydropterin. 7,8-Dihydroneopterin <=> Glycolaldehyde + 6-(Hydroxymethyl)-7,8-dihydropterin (R03504, EC 4.1.2.25). Catalysed by 7,8-dihydroneopterin aldolase/epimerase/oxygenase: folB (PG_2091).
(8) 6-(Hydroxymethyl)-7,8-dihydropterin => 6-Hydroxymethyl-7,8-dihydropterin diphosphate. ATP + 6-(Hydroxymethyl)-7,8-dihydropterin <=> AMP + 6-Hydroxymethyl-7,8-dihydropterin diphosphate (R03503, EC 2.7.6.3). Catalysed by 2-amino-4-hydroxy-6-hydroxymethyldihydropteridine diphosphokinase: folK (PG_1541).
(9) From the product of step 7: 6-(Hydroxymethyl)-7,8-dihydropterin => Dihydropteroate. 6-(Hydroxymethyl)-7,8-dihydropterin + 4-Aminobenzoate <=> Dihydropteroate + H2O (R03066, EC 2.5.1.15). Catalysed by dihydropteroate synthase: folP (PG_1589).
(10) From the product of step 8: 6-Hydroxymethyl-7,8-dihydropterin diphosphate => Dihydropteroate. 6-Hydroxymethyl-7,8-dihydropterin diphosphate + 4-Aminobenzoate <=> Diphosphate + Dihydropteroate (R03067, EC 2.5.1.15). Catalysed by dihydropteroate synthase: folP.
(11) Dihydropteroate => Dihydrofolate. ATP + Dihydropteroate + L-Glutamate <=> ADP + Orthophosphate + Dihydrofolate (R02237, EC 6.3.2.12, 6.3.2.17). Catalysed by dihydrofolate synthase / folylpolyglutamate synthase: folC (PG_0463).
(12) Dihydrofolate <=> Tetrahydrofolate. Tetrahydrofolate + NAD+ <=> Dihydrofolate + NADH + H+ (R00936, EC 1.5.1.3). Catalysed by dihydrofolate reductase: folA (PG_2061). Alternatively: Tetrahydrofolate + NADP+ <=> Dihydrofolate + NADPH + H+ (R00939, EC 1.5.1.3). Catalysed by dihydrofolate reductase: folA.

[Reaction sequence 2]
(1) GTP => Formamidopyrimidine nucleoside triphosphate. Reaction R00428 (folE), as in step 1 of reaction sequence 1.
(2) Formamidopyrimidine nucleoside triphosphate => 2,5-Diaminopyrimidine nucleoside triphosphate. Reaction R05046 (folE), as in step 2 of reaction sequence 1.
(3) 2,5-Diaminopyrimidine nucleoside triphosphate => 2,5-Diamino-6-(5'-triphosphoryl-3',4'-trihydroxy-2'-oxopentyl)-amino-4-oxopyrimidine. Reaction R05048 (folE), as in step 3 of reaction sequence 1.
(4) 2,5-Diamino-6-(5'-triphosphoryl-3',4'-trihydroxy-2'-oxopentyl)-amino-4-oxopyrimidine => 7,8-Dihydroneopterin 3'-triphosphate. Reaction R04639 (folE), as in step 4 of reaction sequence 1.
(5) 7,8-Dihydroneopterin 3'-triphosphate => 6-Carboxy-5,6,7,8-tetrahydropterin. 7,8-Dihydroneopterin 3'-triphosphate + H2O <=> 6-Carboxy-5,6,7,8-tetrahydropterin + Acetaldehyde + Triphosphate (R09959, EC 4.1.2.50). Catalysed by 6-pyruvoyltetrahydropterin/6-carboxytetrahydropterin synthase: PG_1056.
(6) 6-Carboxy-5,6,7,8-tetrahydropterin => 7-Carboxy-7-carbaguanine. 6-Carboxy-5,6,7,8-tetrahydropterin <=> 7-Carboxy-7-carbaguanine + Ammonia (R10002, EC 4.3.99.3). Catalysed by 7-carboxy-7-deazaguanine synthase: PG_1057.
(7) 7-Carboxy-7-carbaguanine => 7-Cyano-7-carbaguanine. 2 ATP + Ammonia + 7-Carboxy-7-carbaguanine <=> 2 AMP + 2 Diphosphate + 7-Cyano-7-carbaguanine (R09978, EC 6.3.4.20). Catalysed by 7-cyano-7-deazaguanine synthase: PG_1310.
(8) 7-Cyano-7-carbaguanine => 7-Aminomethyl-7-carbaguanine. 7-Aminomethyl-7-carbaguanine + 2 NADP+ <=> 7-Cyano-7-carbaguanine + 2 NADPH + 2 H+ (R07605, EC 1.7.1.13). Catalysed by 7-cyano-7-deazaguanine reductase: PG_1347.

[Further reactions]
GTP => 2,5-Diamino-6-(5-phospho-D-ribosylamino)pyrimidin-4(3H)-one. GTP + 4 H2O <=> Formate + 2,5-Diamino-6-(5-phospho-D-ribosylamino)pyrimidin-4(3H)-one + 2 Orthophosphate (R00425, EC 3.5.4.25). Catalysed by 3,4-dihydroxy 2-butanone 4-phosphate synthase / GTP cyclohydrolase II: ribBA (PG_0599).
7,8-Dihydroneopterin 3'-triphosphate => 6-Pyruvoyltetrahydropterin. 7,8-Dihydroneopterin 3'-triphosphate <=> 6-Pyruvoyltetrahydropterin + Triphosphate (R04286, EC 4.2.3.12). Catalysed by 6-pyruvoyltetrahydropterin/6-carboxytetrahydropterin synthase: PG_1056.
7,8-Dihydroneopterin => 7,8-Dihydroxanthopterin. 7,8-Dihydroneopterin + Oxygen <=> 7,8-Dihydroxanthopterin + Formate + Glycolaldehyde (R11037, EC 1.13.11.81). Catalysed by 7,8-dihydroneopterin aldolase/epimerase/oxygenase: folB.
7,8-Dihydroneopterin <=> 7,8-Dihydromonapterin (R11073, EC 5.1.99.8). Catalysed by 7,8-dihydroneopterin aldolase/epimerase/oxygenase: folB.
Dihydrofolate <=> Folate. Dihydrofolate + NAD+ <=> Folate + NADH + H+ (R02235, EC 1.5.1.3). Catalysed by dihydrofolate reductase: folA.
Folate => Tetrahydrofolate. Tetrahydrofolate + 2 NAD+ <=> Folate + 2 NADH + 2 H+ (R00937, EC 1.5.1.3). Catalysed by dihydrofolate reductase: folA.
Tetrahydrofolate <=> THF-L-glutamate. ATP + Tetrahydrofolate + L-Glutamate <=> ADP + Orthophosphate + THF-L-glutamate (R00942, EC 6.3.2.17). Catalysed by dihydrofolate synthase / folylpolyglutamate synthase: folC.
Folate => Tetrahydrofolate. Tetrahydrofolate + 2 NADP+ <=> Folate + 2 NADPH + 2 H+ (R00940, EC 1.5.1.3). Catalysed by dihydrofolate reductase: folA.
Dihydrofolate <=> Folate. Dihydrofolate + NADP+ <=> Folate + NADPH + H+ (R02236, EC 1.5.1.3). Catalysed by dihydrofolate reductase: folA.
7,8-Dihydrobiopterin => Tetrahydrobiopterin. Tetrahydrobiopterin + NADP+ <=> 7,8-Dihydrobiopterin + NADPH + H+ (R11765, EC 1.5.1.3). Catalysed by dihydrofolate reductase: folA.
THF-polyglutamate <=> THF-polyglutamate. ATP + THF-polyglutamate(n) + L-Glutamate <=> ADP + Orthophosphate + THF-polyglutamate(n+1) (R04241, EC 6.3.2.17). Catalysed by dihydrofolate synthase / folylpolyglutamate synthase: folC.

This pathway is Folate biosynthesis - Porphyromonas gingivalis W83.
KEGG pathway pgi00790
Class: Metabolism > Metabolism of cofactors and vitamins

[Modules complete in this genome]
Tetrahydrofolate biosynthesis, GTP => THF (M00126)
PreQ1 biosynthesis, GTP => 7-Aminomethyl-7-deazaguanine (M00988)
